One subsystem of AGORA2 Staphylococcus aureus subsp aureus C160, a genome-scale metabolic model of Staphylococcus aureus subsp aureus C160, version 2.01: 6 reactions and 5 genes.

1. Dimethylallyltranstransferase, EC 2.5.1.1
   Dimethylallyl diphosphate + Isopentenyl diphosphate -> Geranyl diphosphate + Diphosphate  (cytosol)
   Genes: unknown genes and SFAG_RS15365

2. Geranyltranstransferase, EC 2.5.1.10
   Geranyl diphosphate + Isopentenyl diphosphate -> Farnesyl diphosphate + Diphosphate  (cytosol)
   Genes: unknown genes and SFAG_RS15365 and unknown gene

3. farnesyl-diphosphate:farnesyl-diphosphate farnesyltransferase (4,4-diapophytoene forming)
   2 Farnesyl diphosphate -> Dehydrosqualene + 2 Diphosphate  (cytosol)
   Genes: SFAG_RS07590

4. Farnesyltranstransferase, EC 2.5.1.29
   Farnesyl diphosphate + Isopentenyl diphosphate -> 2-trans,6-trans,10-trans-geranylgeranyl diphosphate(3-) + Diphosphate  (cytosol)
   Genes: SFAG_RS15100 or SFAG_RS15110

5. Farnesyltranstransferase (Trans, Trans, Cis-Geranylgeranyl Diphosphate-Generating), EC 2.5.1.-
   Farnesyl diphosphate + Isopentenyl diphosphate -> Diphosphate + trans,trans,cis-Geranylgeranyl diphosphate  (cytosol)
   Genes: SFAG_RS13995

6. (R)-Mevalonate:NADP+ Oxidoreductase (Coa Acylating), EC 1.1.1.34
   CoA + (R)-mevalonate + 2 NADP+ <-> 2 H+ + Hydroxymethylglutaryl-CoA + 2 NADPH  (cytosol)

Subsystem: Cholesterol metabolism